A KEGG organism pathway
Organism: Flammeovirga sp. MY04 (Prokaryotes > Bacteria > Bacteroidota > Flammeovirga) (part 4 of 7)
Projected from a reference pathway through KEGG orthologs, so not all of it need apply to this organism.

## Reaction sequence 60 (genes listed for only part of it)
(8) 7-Cyano-7-carbaguanine <=> 7-Aminomethyl-7-carbaguanine. Reaction R07605. No gene is listed for this step.

## Reaction sequence 61 (genes listed for only part of it)
(1) Phosphoenolpyruvate + D-Erythrose 4-phosphate <=> 2-Dehydro-3-deoxy-D-arabino-heptonate 7-phosphate. Reaction R01826. No gene is listed for this step.
(2) 2-Dehydro-3-deoxy-D-arabino-heptonate 7-phosphate <=> 3-Dehydroquinate. 2-Dehydro-3-deoxy-D-arabino-heptonate 7-phosphate <=> 3-Dehydroquinate + Orthophosphate (R03083, EC 4.2.3.4). Catalysed by 3-dehydroquinate synthase: aroB (MY04_1545).
(3) 3-Dehydroquinate <=> 3-Dehydroshikimate. 3-Dehydroquinate <=> 3-Dehydroshikimate + H2O (R03084, EC 4.2.1.10). Catalysed by 3-dehydroquinate dehydratase II: aroQ (MY04_1690).
(4) 3-Dehydroshikimate <=> Shikimate. Reaction R02413. No gene is listed for this step.
(5) Shikimate <=> Shikimate 3-phosphate. ATP + Shikimate <=> ADP + Shikimate 3-phosphate (R02412, EC 2.7.1.71). Catalysed by shikimate kinase: MY04_2054.
(6) Shikimate 3-phosphate <=> 5-O-(1-Carboxyvinyl)-3-phosphoshikimate. Phosphoenolpyruvate + Shikimate 3-phosphate <=> Orthophosphate + 5-O-(1-Carboxyvinyl)-3-phosphoshikimate (R03460, EC 2.5.1.19). Catalysed by 3-phosphoshikimate 1-carboxyvinyltransferase: MY04_3380.
(7) 5-O-(1-Carboxyvinyl)-3-phosphoshikimate <=> Chorismate. 5-O-(1-Carboxyvinyl)-3-phosphoshikimate <=> Chorismate + Orthophosphate (R01714, EC 4.2.3.5). Catalysed by chorismate synthase: aroC (MY04_0051).

## Reaction sequence 62 (genes listed for only part of it)
(1) L-Leucine <=> 4-Methyl-2-oxopentanoate. L-Leucine + 2-Oxoglutarate <=> 4-Methyl-2-oxopentanoate + L-Glutamate (R01090, EC 2.6.1.42). Catalysed by branched-chain amino acid aminotransferase: ilvE, MY04_3759.
(2) 4-Methyl-2-oxopentanoate + Enzyme N6-(lipoyl)lysine => [Dihydrolipoyllysine-residue (2-methylpropanoyl)transferase] S-(3-methylbutanoyl)dihydrolipoyllysine. Reaction R07601 then R07602. No gene is listed for this step.
(3) [Dihydrolipoyllysine-residue (2-methylpropanoyl)transferase] S-(3-methylbutanoyl)dihydrolipoyllysine <=> 3-Methylbutanoyl-CoA + Enzyme N6-(dihydrolipoyl)lysine. Reaction R04097. No gene is listed for this step.
(4) Enzyme N6-(dihydrolipoyl)lysine <=> Enzyme N6-(lipoyl)lysine. Reaction R07618 (lpdA), as in step 6 of reaction sequence 2.
(5) From the product of step 3: 3-Methylbutanoyl-CoA <=> 3-Methylcrotonyl-CoA. Reaction R04095. No gene is listed for this step.
(6) 3-Methylcrotonyl-CoA <=> 3-Methylglutaconyl-CoA. ATP + 3-Methylcrotonyl-CoA + HCO3- <=> ADP + Orthophosphate + 3-Methylglutaconyl-CoA (R04138, EC 6.4.1.4). Catalysed by 3-methylcrotonyl-CoA carboxylase beta subunit: MY04_0973.
(7) 3-Methylglutaconyl-CoA <=> (S)-3-Hydroxy-3-methylglutaryl-CoA. (S)-3-Hydroxy-3-methylglutaryl-CoA <=> 3-Methylglutaconyl-CoA + H2O (R02085, EC 4.2.1.18). Catalysed by methylglutaconyl-CoA hydratase: MY04_3920.
(8) (S)-3-Hydroxy-3-methylglutaryl-CoA <=> Acetoacetate. (S)-3-Hydroxy-3-methylglutaryl-CoA <=> Acetyl-CoA + Acetoacetate (R01360, EC 4.1.3.4). Catalysed by hydroxymethylglutaryl-CoA lyase: MY04_1839.

## Reaction sequence 63 (genes listed for only part of it)
(1) UDP <=> dUDP. Reaction R02018 (MY04_0705, MY04_0704), as in step 7 of reaction sequence 9.
(2) dUDP <=> dUTP. Reaction R02331 (ndk), as in step 8 of reaction sequence 9.
(3) dUTP <=> dUMP. dUTP + H2O <=> dUMP + Diphosphate (R02100, EC 3.6.1.23). Catalysed by dUTP diphosphatase: dut (MY04_1176).
(4) dUMP <=> dTMP. dUMP + 5,10-Methylenetetrahydrofolate <=> Dihydrofolate + dTMP (R02101, EC 2.1.1.45). Catalysed by thymidylate synthase: MY04_1877.
(5) dTMP <=> dTDP. Reaction R02094. No gene is listed for this step.
(6) dTDP <=> dTTP. ATP + dTDP <=> ADP + dTTP (R02093, EC 2.7.4.6). Catalysed by nucleoside-diphosphate kinase: ndk.

## Reaction sequence 64 (genes listed for only part of it)
(1) Oxaloacetate + Propanoyl-CoA <=> 2-Methylcitrate. Reaction R00931. No gene is listed for this step.
(2) 2-Methylcitrate <=> 2-Methyl-trans-aconitate. Reaction R11263. No gene is listed for this step.
(3) 2-Methyl-trans-aconitate <=> (Z)-But-2-ene-1,2,3-tricarboxylate. Reaction R11264. No gene is listed for this step.
(4) (Z)-But-2-ene-1,2,3-tricarboxylate <=> (2S,3R)-3-Hydroxybutane-1,2,3-tricarboxylate. (2S,3R)-3-Hydroxybutane-1,2,3-tricarboxylate <=> (Z)-But-2-ene-1,2,3-tricarboxylate + H2O (R04425, EC 4.2.1.99). Catalysed by aconitate hydratase 2 / 2-methylisocitrate dehydratase: MY04_4893.
(5) (2S,3R)-3-Hydroxybutane-1,2,3-tricarboxylate <=> Succinate. (2S,3R)-3-Hydroxybutane-1,2,3-tricarboxylate <=> Pyruvate + Succinate (R00409, EC 4.1.3.30). Catalysed by isocitrate/methylisocitrate lyase: aceA.
(6) Succinate <=> Fumarate. Reaction R02164 (MY04_0266, MY04_0267, MY04_0265), as in step 8 of reaction sequence 2.
(7) Fumarate <=> (S)-Malate. Reaction R01082 (MY04_3047), as in step 9 of reaction sequence 2.
(8) (S)-Malate <=> Oxaloacetate. Reaction R00342 (mdh), as in step 10 of reaction sequence 2.

## Reaction sequence 65 (genes listed for only part of it)
(1) L-Tyrosine <=> 3-(4-Hydroxyphenyl)pyruvate. L-Tyrosine + 2-Oxoglutarate <=> 3-(4-Hydroxyphenyl)pyruvate + L-Glutamate (R00734, EC 2.6.1.1, 2.6.1.9). Catalysed by aspartate aminotransferase: MY04_3616; histidinol-phosphate aminotransferase: hisC.
(2) 3-(4-Hydroxyphenyl)pyruvate <=> Homogentisate. 3-(4-Hydroxyphenyl)pyruvate + Oxygen <=> Homogentisate + CO2 (R02521, EC 1.13.11.27). Catalysed by 4-hydroxyphenylpyruvate dioxygenase: hppD (MY04_1548).
(3) Homogentisate <=> 4-Maleylacetoacetate. Homogentisate + Oxygen <=> 4-Maleylacetoacetate (R02519, EC 1.13.11.5). Catalysed by homogentisate 1,2-dioxygenase: MY04_1238.
(4) 4-Maleylacetoacetate <=> 4-Fumarylacetoacetate. Reaction R03181. No gene is listed for this step.
(5) 4-Fumarylacetoacetate <=> Acetoacetate + Fumarate. Acetoacetate + Fumarate <=> 4-Fumarylacetoacetate + H2O (R01364, EC 3.7.1.2). Catalysed by fumarylacetoacetase: fahA (MY04_3144).

## Reaction sequence 66 (genes listed for only part of it)
(1) L-Valine <=> 3-Methyl-2-oxobutanoic acid. Reaction R01214 (ilvE, MY04_3759), as in step 5 of reaction sequence 3.
(2) 3-Methyl-2-oxobutanoic acid <=> 2-Dehydropantoate. 5,10-Methylenetetrahydrofolate + 3-Methyl-2-oxobutanoic acid + H2O <=> Tetrahydrofolate + 2-Dehydropantoate (R01226, EC 2.1.2.11). Catalysed by 3-methyl-2-oxobutanoate hydroxymethyltransferase: panB (MY04_3207).
(3) 2-Dehydropantoate <=> (R)-Pantoate. Reaction R02472. No gene is listed for this step.
(4) New starting compound: L-Aspartate <=> beta-Alanine. L-Aspartate <=> beta-Alanine + CO2 (R00489, EC 4.1.1.11). Catalysed by aspartate 1-decarboxylase: MY04_1663; tyrosine decarboxylase / aspartate 1-decarboxylase: MY04_4046.
(5) (R)-Pantoate + beta-Alanine <=> Pantothenate. ATP + (R)-Pantoate + beta-Alanine <=> AMP + Diphosphate + Pantothenate (R02473, EC 6.3.2.1). Catalysed by pantoate--beta-alanine ligase: MY04_1399.

## Reaction sequence 67 (genes listed for only part of it)
(1) D-Galactonate <=> 2-Dehydro-3-deoxy-D-galactonate. D-Galactonate <=> 2-Dehydro-3-deoxy-D-galactonate + H2O (R03033, EC 4.2.1.6). Catalysed by galactonate dehydratase: MY04_4319.
(2) 2-Dehydro-3-deoxy-D-galactonate <=> 2-Dehydro-3-deoxy-6-phospho-D-galactonate. ATP + 2-Dehydro-3-deoxy-D-galactonate <=> ADP + 2-Dehydro-3-deoxy-6-phospho-D-galactonate (R03387, EC 2.7.1.58). Catalysed by 2-dehydro-3-deoxygalactonokinase: MY04_5027, MY04_5046.
(3) 2-Dehydro-3-deoxy-6-phospho-D-galactonate <=> D-Glyceraldehyde 3-phosphate. Reaction R01064. No gene is listed for this step.
(4) D-Glyceraldehyde 3-phosphate <=> 3-Phospho-D-glyceroyl phosphate. Reaction R01061 (gap), as in step 6 of reaction sequence 7.
(5) 3-Phospho-D-glyceroyl phosphate <=> 3-Phospho-D-glycerate. Reaction R01512 (MY04_2143), as in step 7 of reaction sequence 7.

## Reaction sequence 68
(1) Nitrate <=> Nitrite. Nitrite + Acceptor + H2O <=> Nitrate + Reduced acceptor (R00798, EC 1.7.99.-). Catalysed by nitrate reductase (cytochrome): MY04_1740. Alternatively: 2 Ferrocytochrome + Nitrate <=> 2 Ferricytochrome + Nitrite + H2O (R03071, EC 1.9.6.1). Catalysed by nitrate reductase (cytochrome): MY04_1740.
(2) Nitrite <=> Ammonia. Ammonia + 3 NAD+ + 2 H2O <=> Nitrite + 3 NADH + 3 H+ (R00787, EC 1.7.1.15). Catalysed by nitrite reductase (NADH) large subunit: nirB (MY04_1716); nitrite reductase (NADH) small subunit: nirD (MY04_1717). Alternatively: Ammonia + 2 H2O + 6 Ferricytochrome c <=> Nitrite + 6 Ferrocytochrome c + 6 H+ (R05712, EC 1.7.2.2). Catalysed by nitrite reductase (cytochrome c-552): nrfA (MY04_5346); cytochrome c nitrite reductase small subunit: nrfH (MY04_5345).

## Reaction sequence 69 (genes listed for only part of it)
(1) D-Galacturonate <=> D-Tagaturonate. Reaction R01983. No gene is listed for this step.
(2) D-Tagaturonate <=> D-Altronate. D-Altronate + NAD+ <=> D-Tagaturonate + NADH + H+ (R02555, EC 1.1.1.58). Catalysed by tagaturonate reductase: MY04_4589.
(3) D-Altronate <=> 2-Dehydro-3-deoxy-D-gluconate. D-Altronate <=> 2-Dehydro-3-deoxy-D-gluconate + H2O (R01540, EC 4.2.1.7). Catalysed by altronate hydrolase: MY04_4588.
(4) 2-Dehydro-3-deoxy-D-gluconate <=> 2-Dehydro-3-deoxy-6-phospho-D-gluconate. ATP + 2-Dehydro-3-deoxy-D-gluconate <=> ADP + 2-Dehydro-3-deoxy-6-phospho-D-gluconate (R01541, EC 2.7.1.45). Catalysed by 2-dehydro-3-deoxygluconokinase: MY04_2543, MY04_4228.
(5) 2-Dehydro-3-deoxy-6-phospho-D-gluconate <=> Pyruvate + D-Glyceraldehyde 3-phosphate. 2-Dehydro-3-deoxy-6-phospho-D-gluconate <=> D-Glyceraldehyde 3-phosphate + Pyruvate (R05605, EC 4.1.2.14). Catalysed by 2-dehydro-3-deoxyphosphogluconate aldolase / (4S)-4-hydroxy-2-oxoglutarate aldolase: MY04_2542, MY04_4229, MY04_5045, MY04_5380.

## Reaction sequence 70 (genes listed for only part of it)
(1) AMP <=> IMP. Reaction R00181. No gene is listed for this step.
(2) IMP <=> Inosine. IMP + H2O <=> Inosine + Orthophosphate (R01126, EC 3.1.3.5). Catalysed by 5'-nucleotidase: MY04_0625; 5'/3'-nucleotidase: surE (MY04_1342).
(3) From the substrate of step 1: AMP <=> Adenosine. AMP + H2O <=> Adenosine + Orthophosphate (R00183, EC 3.1.3.5). Catalysed by 5'-nucleotidase: MY04_0625; 5'/3'-nucleotidase: surE.
(4) Adenosine <=> Inosine. Adenosine + H2O <=> Inosine + Ammonia (R01560, EC 3.5.4.4). Catalysed by purine-nucleoside/S-methyl-5'-thioadenosine phosphorylase / adenosine deaminase: pgeF (MY04_1851).
(5) Inosine <=> Hypoxanthine. Inosine + Orthophosphate <=> Hypoxanthine + alpha-D-Ribose 1-phosphate (R01863, EC 2.4.2.1). Catalysed by purine-nucleoside phosphorylase: MY04_2311; purine-nucleoside phosphorylase: deoD (MY04_1019); purine-nucleoside/S-methyl-5'-thioadenosine phosphorylase / adenosine deaminase: pgeF.
(6) Hypoxanthine <=> Xanthine. Reaction R01768 or R01769. No gene is listed for this step.
(7) Xanthine <=> Urate. Reaction R02103 or R02107. No gene is listed for this step.

## Reaction sequence 71 (genes listed for only part of it)
(1) D-Fructose 6-phosphate <=> D-Glucosamine 6-phosphate. L-Glutamine + D-Fructose 6-phosphate <=> L-Glutamate + D-Glucosamine 6-phosphate (R00768, EC 2.6.1.16). Catalysed by glutamine---fructose-6-phosphate transaminase (isomerizing): glmS (MY04_1396).
(2) D-Glucosamine 6-phosphate <=> alpha-D-Glucosamine 1-phosphate. Reaction R02060. No gene is listed for this step.
(3) alpha-D-Glucosamine 1-phosphate <=> N-Acetyl-alpha-D-glucosamine 1-phosphate. Reaction R05332. No gene is listed for this step.
(4) N-Acetyl-alpha-D-glucosamine 1-phosphate <=> UDP-N-acetyl-alpha-D-glucosamine. Reaction R00416. No gene is listed for this step.
(5) UDP-N-acetyl-alpha-D-glucosamine <=> UDP-N-acetyl-3-(1-carboxyvinyl)-D-glucosamine. Phosphoenolpyruvate + UDP-N-acetyl-alpha-D-glucosamine <=> UDP-N-acetyl-3-(1-carboxyvinyl)-D-glucosamine + Orthophosphate (R00660, EC 2.5.1.7). Catalysed by UDP-N-acetylglucosamine 1-carboxyvinyltransferase: murA (MY04_2347).
(6) UDP-N-acetyl-3-(1-carboxyvinyl)-D-glucosamine <=> UDP-N-acetylmuramate. UDP-N-acetylmuramate + NAD+ <=> UDP-N-acetyl-3-(1-carboxyvinyl)-D-glucosamine + NADH + H+ (R03191, EC 1.3.1.98). Catalysed by UDP-N-acetylmuramate dehydrogenase: murB (MY04_1108). Alternatively: UDP-N-acetylmuramate + NADP+ <=> UDP-N-acetyl-3-(1-carboxyvinyl)-D-glucosamine + NADPH + H+ (R03192, EC 1.3.1.98). Catalysed by UDP-N-acetylmuramate dehydrogenase: murB.

## Reaction sequence 72
(1) Chorismate <=> Prephenate (R01715, EC 5.4.99.5). Catalysed by chorismate mutase: MY04_1546; chorismate mutase / prephenate dehydratase: pheA (MY04_1685).
(2) Prephenate <=> Phenylpyruvate. Prephenate <=> Phenylpyruvate + H2O + CO2 (R01373, EC 4.2.1.51). Catalysed by chorismate mutase / prephenate dehydratase: pheA.
(3) Phenylpyruvate <=> L-Phenylalanine. L-Phenylalanine + 2-Oxoglutarate <=> Phenylpyruvate + L-Glutamate (R00694, EC 2.6.1.1, 2.6.1.9). Catalysed by aspartate aminotransferase: MY04_3616; histidinol-phosphate aminotransferase: hisC.

## Reaction sequence 73 (genes listed for only part of it)
(1) L-Glutamate <=> 4-Aminobutanoate. Reaction R00261. No gene is listed for this step.
(2) 4-Aminobutanoate <=> Succinate semialdehyde. 4-Aminobutanoate + 2-Oxoglutarate <=> Succinate semialdehyde + L-Glutamate (R01648, EC 2.6.1.19). Catalysed by 4-aminobutyrate aminotransferase: MY04_1483.
(3) Succinate semialdehyde <=> Succinate. Succinate semialdehyde + NAD+ + H2O <=> Succinate + NADH + H+ (R00713, EC 1.2.1.16). Catalysed by succinate-semialdehyde dehydrogenase / glutarate-semialdehyde dehydrogenase: MY04_1484, MY04_5028, MY04_5047. Alternatively: Succinate semialdehyde + NADP+ + H2O <=> Succinate + NADPH + H+ (R00714, EC 1.2.1.16, 1.2.1.79). Catalysed by succinate-semialdehyde dehydrogenase / glutarate-semialdehyde dehydrogenase: MY04_1484, MY04_5028, MY04_5047.

## Reaction sequence 74 (genes listed for only part of it)
(1) Phosphoenolpyruvate <=> (2R)-O-Phospho-3-sulfolactate. (2R)-O-Phospho-3-sulfolactate <=> Sulfite + Phosphoenolpyruvate (R07476, EC 4.4.1.19). Catalysed by phosphosulfolactate synthase: MY04_3220.
(2) (2R)-O-Phospho-3-sulfolactate <=> (2R)-3-Sulfolactate. (2R)-O-Phospho-3-sulfolactate + H2O <=> (2R)-3-Sulfolactate + Orthophosphate (R05789, EC 3.1.3.71). Catalysed by 2-phosphosulfolactate phosphatase: MY04_1840.
(3) (2R)-3-Sulfolactate <=> 3-Sulfopyruvate. (2R)-3-Sulfolactate + NAD+ <=> 3-Sulfopyruvate + NADH + H+ (R07136, EC 1.1.1.337, 1.1.1.37). Catalysed by malate dehydrogenase: mdh; L-2-hydroxycarboxylate dehydrogenase (NAD+): MY04_2484, MY04_2897.
(4) 3-Sulfopyruvate <=> Sulfoacetaldehyde. Reaction R05774. No gene is listed for this step.
(5) Sulfoacetaldehyde <=> Coenzyme M. Reaction R09153. No gene is listed for this step.

## Reaction sequence 75 (genes listed for only part of it)
(1) D-Ribulose 5-phosphate <=> D-Arabinose 5-phosphate. Reaction R01530. No gene is listed for this step.
(2) D-Arabinose 5-phosphate <=> 3-Deoxy-D-manno-octulosonate 8-phosphate. 3-Deoxy-D-manno-octulosonate 8-phosphate + Orthophosphate <=> Phosphoenolpyruvate + D-Arabinose 5-phosphate + H2O (R03254, EC 2.5.1.55). Catalysed by 2-dehydro-3-deoxyphosphooctonate aldolase (KDO 8-P synthase): kdsA (MY04_3956).
(3) 3-Deoxy-D-manno-octulosonate 8-phosphate <=> 3-Deoxy-D-manno-octulosonate. 3-Deoxy-D-manno-octulosonate 8-phosphate + H2O <=> 3-Deoxy-D-manno-octulosonate + Orthophosphate (R03350, EC 3.1.3.45). Catalysed by 3-deoxy-D-manno-octulosonate 8-phosphate phosphatase (KDO 8-P phosphatase): MY04_3954.
(4) 3-Deoxy-D-manno-octulosonate <=> CMP-3-deoxy-D-manno-octulosonate. CTP + 3-Deoxy-D-manno-octulosonate <=> Diphosphate + CMP-3-deoxy-D-manno-octulosonate (R03351, EC 2.7.7.38). Catalysed by 3-deoxy-manno-octulosonate cytidylyltransferase (CMP-KDO synthetase): kdsB (MY04_3957).

## Reaction sequence 76
(1) Propanoyl-CoA <=> (S)-Methylmalonyl-CoA. ATP + Propanoyl-CoA + HCO3- <=> ADP + Orthophosphate + (S)-Methylmalonyl-CoA (R01859, EC 6.4.1.3). Catalysed by propionyl-CoA carboxylase beta subunit: MY04_0397.
(2) (S)-Methylmalonyl-CoA <=> (R)-Methylmalonyl-CoA. (R)-Methylmalonyl-CoA <=> (S)-Methylmalonyl-CoA (R02765, EC 5.1.99.1). Catalysed by methylmalonyl-CoA/ethylmalonyl-CoA epimerase: mce (MY04_0929).
(3) (R)-Methylmalonyl-CoA <=> Succinyl-CoA (R00833, EC 5.4.99.2). Catalysed by methylmalonyl-CoA mutase: MY04_0935, scpA (MY04_0936).

## Reaction sequence 77 (genes listed for only part of it)
(1) Pyruvate <=> (R)-2-Methylmalate. Reaction R07399. No gene is listed for this step.
(2) (R)-2-Methylmalate <=> 2-Methylmaleate. (R)-2-Methylmalate <=> 2-Methylmaleate + H2O (R03896, EC 4.2.1.35). Catalysed by 3-isopropylmalate/(R)-2-methylmalate dehydratase large subunit: leuC; 3-isopropylmalate/(R)-2-methylmalate dehydratase small subunit: leuD.
(3) 2-Methylmaleate <=> D-erythro-3-Methylmalate. 2-Methylmaleate + H2O <=> D-erythro-3-Methylmalate (R03898, EC 4.2.1.35). Catalysed by 3-isopropylmalate/(R)-2-methylmalate dehydratase large subunit: leuC; 3-isopropylmalate/(R)-2-methylmalate dehydratase small subunit: leuD.
(4) D-erythro-3-Methylmalate <=> 2-Oxobutanoate. 2-Oxobutanoate + CO2 + NADH + H+ <=> D-erythro-3-Methylmalate + NAD+ (R00994, EC 1.1.1.85). Catalysed by 3-isopropylmalate dehydrogenase: leuB.

## Reaction sequence 78 (genes listed for only part of it)
(1) D-Glucose 1-phosphate <=> ADP-glucose. Reaction R00948. No gene is listed for this step.
(2) ADP-glucose <=> Amylose. ADP-glucose + Amylose <=> ADP + Amylose (R02421, EC 2.4.1.21). Catalysed by starch synthase: MY04_1398.
(3) Amylose <=> Starch (R02110, EC 2.4.1.18). Catalysed by 1,4-alpha-glucan branching enzyme: MY04_1313.
(4) Starch <=> Maltodextrin. Starch + n H2O <=> (n+1) Maltodextrin (R11261, EC 3.2.1.68). Catalysed by isoamylase: glgX (MY04_2348).
(5) Maltodextrin <=> 1-alpha-D-[(1->4)-alpha-D-Glucosyl](n-1)-alpha-D-glucopyranoside. Reaction R01824. No gene is listed for this step.
(6) 1-alpha-D-[(1->4)-alpha-D-Glucosyl](n-1)-alpha-D-glucopyranoside <=> alpha,alpha-Trehalose. Reaction R11256. No gene is listed for this step.

## Reaction sequence 79 (genes listed for only part of it)
(1) 5-(2-Hydroxyethyl)-4-methylthiazole <=> 4-Methyl-5-(2-phosphooxyethyl)thiazole. Reaction R04448. No gene is listed for this step.
(2) New starting compound: 4-Amino-5-hydroxymethyl-2-methylpyrimidine <=> 4-Amino-2-methyl-5-(phosphooxymethyl)pyrimidine. ATP + 4-Amino-5-hydroxymethyl-2-methylpyrimidine <=> ADP + 4-Amino-2-methyl-5-(phosphooxymethyl)pyrimidine (R03471, EC 2.7.1.49). Catalysed by hydroxymethylpyrimidine/phosphomethylpyrimidine kinase: thiD, MY04_2790.
(3) 4-Amino-2-methyl-5-(phosphooxymethyl)pyrimidine <=> 4-Amino-5-hydroxymethyl-2-methylpyrimidine diphosphate. Reaction R04509 (thiD, MY04_2790), as in step 7 of reaction sequence 56.
(4) 4-Amino-5-hydroxymethyl-2-methylpyrimidine diphosphate + 4-Methyl-5-(2-phosphooxyethyl)thiazole <=> Thiamin monophosphate. 4-Amino-5-hydroxymethyl-2-methylpyrimidine diphosphate + 4-Methyl-5-(2-phosphooxyethyl)thiazole <=> Diphosphate + Thiamin monophosphate (R03223, EC 2.5.1.3). Catalysed by thiamine-phosphate pyrophosphorylase: MY04_2789, MY04_2791.

## Reaction sequence 80 (genes listed for only part of it)
(1) UDP-N-acetyl-alpha-D-glucosamine <=> UDP-2-acetamido-2,6-dideoxy-beta-L-arabino-hexos-4-ulose. UDP-N-acetyl-alpha-D-glucosamine <=> UDP-2-acetamido-2,6-dideoxy-beta-L-arabino-hexos-4-ulose + H2O (R09697, EC 4.2.1.115). Catalysed by UDP-N-acetylglucosamine 4,6-dehydratase: pseB (MY04_2873).
(2) UDP-2-acetamido-2,6-dideoxy-beta-L-arabino-hexos-4-ulose <=> UDP-4-amino-4,6-dideoxy-N-acetyl-beta-L-altrosamine. Reaction R09825. No gene is listed for this step.
(3) UDP-4-amino-4,6-dideoxy-N-acetyl-beta-L-altrosamine <=> UDP-2,4-bis(acetamido)-2,4,6-trideoxy-beta-L-altropyranose. Reaction R09842. No gene is listed for this step.
(4) UDP-2,4-bis(acetamido)-2,4,6-trideoxy-beta-L-altropyranose <=> 2,4-Bis(acetamido)-2,4,6-trideoxy-beta-L-altropyranose. Reaction R09834. No gene is listed for this step.
(5) 2,4-Bis(acetamido)-2,4,6-trideoxy-beta-L-altropyranose <=> Pseudaminic acid. 2,4-Bis(acetamido)-2,4,6-trideoxy-beta-L-altropyranose + Phosphoenolpyruvate + H2O <=> Pseudaminic acid + Orthophosphate (R09841, EC 2.5.1.97). Catalysed by pseudaminic acid synthase: pseI (MY04_2866).
(6) Pseudaminic acid <=> CMP-pseudaminic acid. Pseudaminic acid + CTP <=> CMP-pseudaminic acid + Diphosphate (R09843, EC 2.7.7.81). Catalysed by pseudaminic acid cytidylyltransferase: pseF (MY04_2871).

## Reaction sequence 81 (genes listed for only part of it)
(1) 3-Phospho-D-glycerate <=> 3-Phosphonooxypyruvate. 3-Phospho-D-glycerate + NAD+ <=> 3-Phosphonooxypyruvate + NADH + H+ (R01513, EC 1.1.1.95). Catalysed by D-3-phosphoglycerate dehydrogenase / 2-oxoglutarate reductase: serA (MY04_1671), MY04_2655.
(2) 3-Phosphonooxypyruvate <=> O-Phospho-L-serine. O-Phospho-L-serine + 2-Oxoglutarate <=> 3-Phosphonooxypyruvate + L-Glutamate (R04173, EC 2.6.1.52). Catalysed by phosphoserine aminotransferase: MY04_1488.
(3) O-Phospho-L-serine <=> L-Serine. Reaction R00582. No gene is listed for this step.

## Reaction sequence 82
(1) L-Glutamate <=> gamma-L-Glutamyl-L-cysteine. ATP + L-Glutamate + L-Cysteine <=> ADP + Orthophosphate + gamma-L-Glutamyl-L-cysteine (R00894, EC 6.3.2.2). Catalysed by glutamate---cysteine ligase: gshAB (MY04_4818).
(2) gamma-L-Glutamyl-L-cysteine <=> Glutathione. ATP + gamma-L-Glutamyl-L-cysteine + Glycine <=> ADP + Orthophosphate + Glutathione (R00497, EC 6.3.2.3). Catalysed by glutamate---cysteine ligase / glutathione synthase: gshAB.

## Reaction sequence 83 (genes listed for only part of it)
(1) GMP <=> Guanosine. GMP + H2O <=> Guanosine + Orthophosphate (R01227, EC 3.1.3.5). Catalysed by 5'-nucleotidase: MY04_0625; 5'/3'-nucleotidase: surE.
(2) Guanosine <=> Guanine. Guanosine + Orthophosphate <=> Guanine + alpha-D-Ribose 1-phosphate (R02147, EC 2.4.2.1). Catalysed by purine-nucleoside phosphorylase: MY04_2311; purine-nucleoside phosphorylase: deoD; purine-nucleoside/S-methyl-5'-thioadenosine phosphorylase / adenosine deaminase: pgeF.
(3) Guanine <=> Xanthine. Reaction R01676. No gene is listed for this step.
(4) Xanthine <=> Urate. Reaction R02103 or R02107. No gene is listed for this step.

## Reaction sequence 84 (genes listed for only part of it)
(1) Sedoheptulose 7-phosphate <=> D-glycero-alpha-D-manno-Heptose 7-phosphate (R09769, EC 5.3.1.28). Catalysed by D-sedoheptulose 7-phosphate isomerase: lpcA.
(2) D-glycero-alpha-D-manno-Heptose 7-phosphate <=> D-glycero-alpha-D-manno-Heptose 1,7-bisphosphate. Reaction R09770. No gene is listed for this step.
(3) D-glycero-alpha-D-manno-Heptose 1,7-bisphosphate <=> D-glycero-alpha-D-manno-Heptose 1-phosphate. D-glycero-alpha-D-manno-Heptose 1,7-bisphosphate + H2O <=> D-glycero-alpha-D-manno-Heptose 1-phosphate + Orthophosphate (R09771, EC 3.1.3.83). Catalysed by D-glycero-D-manno-heptose 1,7-bisphosphate phosphatase: MY04_2895.
(4) D-glycero-alpha-D-manno-Heptose 1-phosphate <=> GDP-D-glycero-alpha-D-manno-heptose. Reaction R09772. No gene is listed for this step.

## Reaction sequence 85 (genes listed for only part of it)
(1) Lycopene <=> gamma-Carotene. Reaction R05341. No gene is listed for this step.
(2) gamma-Carotene <=> beta-Carotene. Reaction R03824. No gene is listed for this step.
(3) beta-Carotene => beta-Cryptoxanthin. beta-Carotene + 2 Reduced ferredoxin + H+ + Oxygen <=> beta-Cryptoxanthin + 2 Oxidized ferredoxin + H2O (R07558, EC 1.14.15.24). Catalysed by beta-carotene 3-hydroxylase: MY04_1511.
(4) beta-Cryptoxanthin => Zeaxanthin. beta-Cryptoxanthin + 2 Reduced ferredoxin + H+ + Oxygen <=> Zeaxanthin + 2 Oxidized ferredoxin + H2O (R07559, EC 1.14.15.24). Catalysed by beta-carotene 3-hydroxylase: MY04_1511.

## Further reactions
- (S)-3-Hydroxyhexadecanoyl-CoA <=> 3-Oxopalmitoyl-CoA. (S)-3-Hydroxyhexadecanoyl-CoA + NAD+ <=> 3-Oxopalmitoyl-CoA + NADH + H+ (R04737, EC 1.1.1.35). Catalysed by 3-hydroxyacyl-CoA dehydrogenase: MY04_2813.
- 3-Oxopalmitoyl-CoA <=> Tetradecanoyl-CoA + Acetyl-CoA. Tetradecanoyl-CoA + Acetyl-CoA <=> CoA + 3-Oxopalmitoyl-CoA (R03991, EC 2.3.1.16). Catalysed by acetyl-CoA acyltransferase: MY04_2812.
- (S)-3-Hydroxytetradecanoyl-CoA <=> 3-Oxotetradecanoyl-CoA. (S)-3-Hydroxytetradecanoyl-CoA + NAD+ <=> 3-Oxotetradecanoyl-CoA + NADH (R04739, EC 1.1.1.35). Catalysed by 3-hydroxyacyl-CoA dehydrogenase: MY04_2813.
- 3-Oxotetradecanoyl-CoA <=> Lauroyl-CoA + Acetyl-CoA. Lauroyl-CoA + Acetyl-CoA <=> CoA + 3-Oxotetradecanoyl-CoA (R03858, EC 2.3.1.16). Catalysed by acetyl-CoA acyltransferase: MY04_2812.
- (S)-3-Hydroxydodecanoyl-CoA <=> 3-Oxododecanoyl-CoA. (S)-3-Hydroxydodecanoyl-CoA + NAD+ <=> 3-Oxododecanoyl-CoA + NADH + H+ (R04741, EC 1.1.1.35). Catalysed by 3-hydroxyacyl-CoA dehydrogenase: MY04_2813.
- 3-Oxododecanoyl-CoA <=> Decanoyl-CoA + Acetyl-CoA. Decanoyl-CoA + Acetyl-CoA <=> CoA + 3-Oxododecanoyl-CoA (R04742, EC 2.3.1.16). Catalysed by acetyl-CoA acyltransferase: MY04_2812.
- (S)-Hydroxydecanoyl-CoA <=> 3-Oxodecanoyl-CoA. (S)-Hydroxydecanoyl-CoA + NAD+ <=> 3-Oxodecanoyl-CoA + NADH + H+ (R04743, EC 1.1.1.35). Catalysed by 3-hydroxyacyl-CoA dehydrogenase: MY04_2813.
- 3-Oxodecanoyl-CoA <=> Octanoyl-CoA + Acetyl-CoA. Octanoyl-CoA + Acetyl-CoA <=> CoA + 3-Oxodecanoyl-CoA (R03778, EC 2.3.1.16). Catalysed by acetyl-CoA acyltransferase: MY04_2812.
- (S)-3-Hydroxyoctanoyl-CoA <=> 3-Oxooctanoyl-CoA. (S)-3-Hydroxyoctanoyl-CoA + NAD+ <=> 3-Oxooctanoyl-CoA + NADH + H+ (R04745, EC 1.1.1.35). Catalysed by 3-hydroxyacyl-CoA dehydrogenase: MY04_2813.
- 3-Oxooctanoyl-CoA <=> Hexanoyl-CoA + Acetyl-CoA. Hexanoyl-CoA + Acetyl-CoA <=> CoA + 3-Oxooctanoyl-CoA (R04747, EC 2.3.1.16). Catalysed by acetyl-CoA acyltransferase: MY04_2812.
- (S)-Hydroxyhexanoyl-CoA <=> 3-Oxohexanoyl-CoA. (S)-Hydroxyhexanoyl-CoA + NAD+ <=> 3-Oxohexanoyl-CoA + NADH + H+ (R04748, EC 1.1.1.35). Catalysed by 3-hydroxyacyl-CoA dehydrogenase: MY04_2813.
- 3-Oxohexanoyl-CoA <=> Butanoyl-CoA + Acetyl-CoA. Acetyl-CoA + Butanoyl-CoA <=> CoA + 3-Oxohexanoyl-CoA (R01177, EC 2.3.1.16, 2.3.1.9). Catalysed by acetyl-CoA C-acetyltransferase: MY04_1563; acetyl-CoA acyltransferase: MY04_2812.
- Crotonoyl-CoA <=> (S)-3-Hydroxybutanoyl-CoA. (S)-3-Hydroxybutanoyl-CoA <=> Crotonoyl-CoA + H2O (R03026, EC 4.2.1.150). Catalysed by short-chain-enoyl-CoA hydratase: MY04_1178.
- (S)-3-Hydroxybutanoyl-CoA <=> Acetoacetyl-CoA. (S)-3-Hydroxybutanoyl-CoA + NAD+ <=> Acetoacetyl-CoA + NADH + H+ (R01975, EC 1.1.1.35). Catalysed by 3-hydroxyacyl-CoA dehydrogenase: MY04_2813.
- Acetoacetyl-CoA <=> Acetyl-CoA. 2 Acetyl-CoA <=> CoA + Acetoacetyl-CoA (R00238, EC 2.3.1.16, 2.3.1.9). Catalysed by acetyl-CoA C-acetyltransferase: MY04_1563; acetyl-CoA acyltransferase: MY04_2812.
- 3-Oxopropanoate <=> 3-Hydroxypropanoate. 3-Hydroxypropanoate + NADP+ <=> 3-Oxopropanoate + NADPH + H+ (R09289, EC 1.1.1.-). Catalysed by 3-hydroxy acid dehydrogenase / malonic semialdehyde reductase: MY04_0047.
- Propenoyl-CoA <=> Propanoyl-CoA. Propanoyl-CoA + NADP+ <=> Propenoyl-CoA + NADPH + H+ (R00919, EC 1.3.1.-). Catalysed by acrylyl-CoA reductase (NADPH): MY04_1629.
- 3-Oxo-OPC8-CoA <=> OPC6-CoA. OPC6-CoA + Acetyl-CoA <=> CoA + 3-Oxo-OPC8-CoA (R07891, EC 2.3.1.16). Catalysed by acetyl-CoA acyltransferase: MY04_2812.
- 3-Oxo-OPC6-CoA <=> OPC4-CoA. OPC4-CoA + Acetyl-CoA <=> CoA + 3-Oxo-OPC6-CoA (R07895, EC 2.3.1.16). Catalysed by acetyl-CoA acyltransferase: MY04_2812.
- 3-Oxo-OPC4-CoA <=> (+)-7-Isojasmonic acid CoA. (+)-7-Isojasmonic acid CoA + Acetyl-CoA <=> CoA + 3-Oxo-OPC4-CoA (R07899, EC 2.3.1.16). Catalysed by acetyl-CoA acyltransferase: MY04_2812.
- (2S)-Ethylmalonyl-CoA <=> (2R)-Ethylmalonyl-CoA (R09979, EC 5.1.99.1). Catalysed by methylmalonyl-CoA/ethylmalonyl-CoA epimerase: mce.
- 2-Oxoglutarate <=> L-Glutamate. L-Glutamate + NADP+ + H2O <=> 2-Oxoglutarate + Ammonia + NADPH + H+ (R00248, EC 1.4.1.13, 1.4.1.3, 1.4.1.4). Catalysed by glutamate dehydrogenase (NAD(P)+): MY04_2427; glutamate dehydrogenase (NADP+): gdhA (MY04_1838); glutamate synthase (NADPH) large chain: gltB (MY04_1604); glutamate synthase (NADPH) small chain: MY04_1603.
- D-Erythrose 4-phosphate + Glycerone phosphate <=> Sedoheptulose 1,7-bisphosphate. Sedoheptulose 1,7-bisphosphate <=> Glycerone phosphate + D-Erythrose 4-phosphate (R01829, EC 4.1.2.13). Catalysed by fructose-bisphosphate aldolase, class II: fbaA, MY04_3683.
- 5'-Methylthioadenosine <=> S-Methyl-5-thio-D-ribose 1-phosphate. 5'-Methylthioadenosine + Orthophosphate <=> Adenine + S-Methyl-5-thio-D-ribose 1-phosphate (R01402, EC 2.4.2.28). Catalysed by purine-nucleoside/S-methyl-5'-thioadenosine phosphorylase / adenosine deaminase: pgeF.
- (1R,6S)-6-Amino-5-oxocyclohex-2-ene-1-carboxylate <=> (1R,5aS,6R)-4a-Hydroxy-1,4,4a,5,5a,6,9,10a-octahydrophenazine-1,6-dicarboxylate. 2 (1R,6S)-6-Amino-5-oxocyclohex-2-ene-1-carboxylate <=> (1R,5aS,6R)-4a-Hydroxy-1,4,4a,5,5a,6,9,10a-octahydrophenazine-1,6-dicarboxylate + H2O (R11568). Catalysed by phenazine biosynthesis protein: MY04_2087.
- (1R,5aS,6R)-4a-Hydroxy-1,4,4a,5,5a,6,9,10a-octahydrophenazine-1,6-dicarboxylate <=> (1R,6R)-1,4,5,5a,6,9-Hexahydrophenazine-1,6-dicarboxylate. (1R,5aS,6R)-4a-Hydroxy-1,4,4a,5,5a,6,9,10a-octahydrophenazine-1,6-dicarboxylate <=> (1R,6R)-1,4,5,5a,6,9-Hexahydrophenazine-1,6-dicarboxylate + H2O (R11569). Catalysed by phenazine biosynthesis protein: MY04_2087.
- 5-Oxopentanoate <=> Glutarate. 5-Oxopentanoate + NAD+ + H2O <=> Glutarate + NADH + H+ (R02401, EC 1.2.1.20). Catalysed by succinate-semialdehyde dehydrogenase / glutarate-semialdehyde dehydrogenase: MY04_1484, MY04_5028, MY04_5047.
- (S)-2-Hydroxyglutarate <=> 2-Oxoglutarate. (S)-2-Hydroxyglutarate + Quinone <=> 2-Oxoglutarate + Hydroquinone (R12217, EC 1.1.5.13). Catalysed by (S)-2-hydroxyglutarate dehydrogenase: lhgO (MY04_1615).
- Glutaryl-CoA <=> Crotonoyl-CoA. Glutaryl-CoA + Electron-transferring flavoprotein <=> Crotonoyl-CoA + Reduced electron-transferring flavoprotein + CO2 (R02488, EC 1.3.8.6). Catalysed by glutaryl-CoA dehydrogenase: MY04_0772.
- L-2-Aminoadipate 6-semialdehyde <=> L-2-Aminoadipate (R13037). Catalysed by L-aminoadipate-semialdehyde dehydrogenase: MY04_0256.
- D-Glycerate <=> 2-Phospho-D-glycerate. D-Glycerate + ATP <=> 2-Phospho-D-glycerate + ADP (R08572, EC 2.7.1.165). Catalysed by glycerate 2-kinase: MY04_1011.
- 2-Phosphoglycolate <=> Glycolate. 2-Phosphoglycolate + H2O <=> Glycolate + Orthophosphate (R01334, EC 3.1.3.18). Catalysed by phosphoglycolate phosphatase: MY04_1264.
- Uridine <=> alpha-D-Ribose 1-phosphate. Uridine + Orthophosphate <=> Uracil + alpha-D-Ribose 1-phosphate (R01876, EC 2.4.2.2). Catalysed by pyrimidine-nucleoside phosphorylase: MY04_1022.
- D-Ribulose 1-phosphate <=> Glycerone phosphate. D-Ribulose 1-phosphate <=> Glycerone phosphate + Glycolaldehyde (R12696, EC 4.1.2.17). Catalysed by L-fuculose-phosphate aldolase: MY04_4456.
- 2-Methoxy-6-all-trans-polyprenyl-1,4-benzoquinol <=> 5-Methoxy-2-methyl-3-(all-trans-polyprenyl)benzene-1,4-diol. S-Adenosyl-L-methionine + 2-Methoxy-6-all-trans-polyprenyl-1,4-benzoquinol <=> S-Adenosyl-L-homocysteine + 5-Methoxy-2-methyl-3-(all-trans-polyprenyl)benzene-1,4-diol (R09737, EC 2.1.1.201). Catalysed by demethylmenaquinone methyltransferase / 2-methoxy-6-polyprenyl-1,4-benzoquinol methylase: ubiE.
- UDP-glucose <=> UDP-glucuronate. UDP-glucose + H2O + 2 NAD+ <=> UDP-glucuronate + 2 NADH + 2 H+ (R00286, EC 1.1.1.22). Catalysed by UDPglucose 6-dehydrogenase: MY04_0504.
- D-Glucuronate <=> L-Gulonate. L-Gulonate + NADP+ <=> D-Glucuronate + NADPH + H+ (R01481, EC 1.1.1.2). Catalysed by alcohol dehydrogenase (NADP+): MY04_0328.

The pathway described above: Metabolic pathways - Flammeovirga sp. MY04
KEGG pathway flm01100
